Ectocarpus_Saccharina_orthofinder (natJimenez/eukaryo_methods): S-adenosyl-L-methionine cycle II
Organism: an organism or community that the file does not name
3 reactions and 4 genes.

1. S-adenosylhomocysteine hydrolase (ADENOSYLHOMOCYSTEINASE-RXN)
   H2O + S-adenosyl-L-homocysteine <-> L-homocysteine + adenosine  (cytosol)
   Genes: CBJ28078.1

2. cobalamin-independent homocysteine transmethylase (HOMOCYSMET-RXN)
   5-methyltetrahydropteroyl tri-L-glutamate + L-homocysteine <-> tetrahydropteroyl tri-L-glutamate + L-methionine  (cytosol)
   Genes: (CBN73953.1) or (CBJ31736.1)

3. methionine adenosyltransferase (S-ADENMETSYN-RXN)
   ATP + H2O + L-methionine -> S-adenosyl-L-methionine + phosphate + diphosphate  (cytosol)
   Genes: CBJ30117.1